Heavy Metal Tolerance in an organism or community that the file does not name
Subsystem of 230 (emmaatlls/git_repository_emma), a genome-scale metabolic model of an organism or community that the file does not name. It holds 4 reactions and 4 genes.
The model file names no subsystems; reactions are grouped by the subsystem or pathway that their identifiers have in BiGG, VMH, KEGG or MetaCyc, so a group may be only a fragment of its pathway.

reaction | equation | compartment | EC | gene rule | PMID
CD2t5: Cadmium  Cd2  transport out via proton antiport  cytosolexternal | Cadmium [cytosol] + H+ [periplasm] -> Cadmium [extracellular space] + H+ [cytosol] | several | - | OLAFBI_00247 and OLAFBI_00249 and OLAFBI_00786 | -
CD2t6: Cadmium  Cd2  transport out via proton antiport  periplasmexternal | Cadmium [periplasm] + H+ [periplasm] -> Cadmium [extracellular space] + H+ [cytosol] | several | - | OLAFBI_00247 and OLAFBI_00249 and OLAFBI_00786 | -
ZN2t5: Zinc  Zn2  transport out via proton antiport  cytosolexternal | H+ [periplasm] + Zinc [cytosol] -> H+ [cytosol] + Zinc [extracellular space] | several | - | (OLAFBI_00247 and OLAFBI_01197) or (OLAFBI_00247 and OLAFBI_00249 and OLAFBI_00786) | -
ZN2t6: Zinc  Zn2  transport out via proton antiport  periplasmexternal | H+ [periplasm] + Zinc [periplasm] -> H+ [cytosol] + Zinc [extracellular space] | several | - | (OLAFBI_00247 and OLAFBI_01197) or (OLAFBI_00247 and OLAFBI_00249 and OLAFBI_00786) | -

Genes: OLAFBI_00247, OLAFBI_00249, OLAFBI_00786, OLAFBI_01197